One subsystem of BV (cumbof/muODE), a genome-scale metabolic model of an organism or community that the file does not name: 3 reactions and 1 gene.

1. 3-aminopropanal:NAD+ oxidoreductase, EC 1.2.1.3
   2 H+ + NADH + beta-Alanine <-> H2O + NAD + 3-Aminopropanal  (cytosol)
   Genes: CP000139_1_1821
   KEGG R00904; MetaNetX MNXR95748

2. 4-aminobutanal:NAD+ 1-oxidoreductase, EC 1.2.1.3
   H2O + NAD + 4-Aminobutanal -> 2 H+ + NADH + GABA  (cytosol)
   Genes: CP000139_1_1821
   KEGG R02549; MetaNetX MNXR95191

3. 1-pyrroline dehydrogenase, EC 1.2.1.19
   2 H2O + NAD + 1-Pyrroline -> 2 H+ + NADH + GABA  (cytosol)
   Genes: CP000139_1_1821
   MetaNetX MNXR114986

Subsystem: putrescine degradation V